cholesterol degradation to androstenedione II (cholesterol dehydrogenase) in an organism or community that the file does not name
Subsystem of filtered-Reactions.tbl (DriesClose/Validation-PaRMMoSaHN), a genome-scale metabolic model of an organism or community that the file does not name. It holds 19 reactions and 2 genes.

reaction | equation | compartment | EC | gene rule | PMID
Succinyl-CoA:acetyl-CoA C-acyltransferase | CoA + 3-Oxoadipyl-CoA → Acetyl-CoA + Succinyl-CoA | cytosol | 2.3.1.9, 2.3.1.16 | BCPNCO_14705 or BCPNCO_19510 | -
acetyl-CoA:propanoyl-CoA 2-C-acetyltransferase | Acetyl-CoA + Propionyl-CoA ⇌ CoA + 2-Methylacetoacetyl-CoA | cytosol | 2.3.1.9, 2.3.1.16 | BCPNCO_14705 or BCPNCO_19510 | -
butanoyl-CoA:acetyl-CoA C-butanoyltransferase | Acetyl-CoA + Butyryl-CoA ⇌ CoA + 3-Oxohexanoyl-CoA | cytosol | 2.3.1.9, 2.3.1.16 | BCPNCO_14705 or BCPNCO_19510 | -
Octanoyl-CoA:acetyl-CoA C-acyltransferase | Acetyl-CoA + Octanoyl-CoA ⇌ CoA + 3-Oxodecanoyl-CoA | cytosol | 2.3.1.9, 2.3.1.16 | BCPNCO_14705 or BCPNCO_19510 | -
myristoyl-CoA:acetylCoA C-myristoyltransferase | Acetyl-CoA + Myristoyl-CoA ⇌ CoA + 3-Oxopalmitoyl-CoA | cytosol | 2.3.1.9, 2.3.1.16 | BCPNCO_14705 or BCPNCO_19510 | -
Decanoyl-CoA:acetyl-CoA C-acyltransferase | Acetyl-CoA + Decanoyl-CoA ⇌ CoA + 3-Oxododecanoyl-CoA | cytosol | 2.3.1.9, 2.3.1.16 | BCPNCO_14705 or BCPNCO_19510 | -
Hexanoyl-CoA:acetyl-CoA C-acyltransferase | Acetyl-CoA + Hexanoyl-CoA ⇌ CoA + 3-Oxooctanoyl-CoA | cytosol | 2.3.1.9, 2.3.1.16 | BCPNCO_14705 or BCPNCO_19510 | -
rxn03796 | CoA + Benzoyl acetyl-CoA ⇌ H+ + Acetyl-CoA + Benzoyl-CoA | cytosol | 2.3.1.9, 2.3.1.16 | BCPNCO_14705 or BCPNCO_19510 | -
Acyl-CoA:acetyl-CoA C-acyltransferase | Acetyl-CoA + Acyl-CoA ⇌ CoA + 3-Oxoacyl-CoA | cytosol | 2.3.1.9, 2.3.1.16 | BCPNCO_14705 or BCPNCO_19510 | -
Lauroyl-CoA:acetyl-CoA C-acyltransferase | Acetyl-CoA + Lauroyl-CoA ⇌ CoA + 3-Oxotetradecanoyl-CoA | cytosol | 2.3.1.9, 2.3.1.16 | BCPNCO_14705 or BCPNCO_19510 | -
rxn07681 | Acetyl-CoA + OPC6-CoA ⇌ CoA + 3-Oxo-OPC8-CoA | cytosol | 2.3.1.9, 2.3.1.16 | BCPNCO_14705 or BCPNCO_19510 | -
rxn07685 | Acetyl-CoA + OPC4-CoA ⇌ CoA + 3-Oxo-OPC6-CoA | cytosol | 2.3.1.9, 2.3.1.16 | BCPNCO_14705 or BCPNCO_19510 | -
rxn07689 | Acetyl-CoA + (+)-7-Isojasmonic acid CoA ⇌ CoA + 3-Oxo-OPC4-CoA | cytosol | 2.3.1.9, 2.3.1.16 | BCPNCO_14705 or BCPNCO_19510 | -
rxn07727 | Acetyl-CoA + (4Z,7Z,10Z,13Z,16Z,19Z)-Docosahexaenoyl-CoA ⇌ CoA + (6Z,9Z,12Z,15Z,18Z,21Z)-3-Oxotetracosahexa-6,9,12,15,18,21-enoyl-CoA | cytosol | 2.3.1.9, 2.3.1.16 | BCPNCO_14705 or BCPNCO_19510 | -
rxn07743 | Acetyl-CoA + (4Z,7Z,10Z,13Z,16Z)-Docosapentaenoyl-CoA ⇌ CoA + (6Z,9Z,12Z,15Z,18Z)-3-Oxotetracosapenta-6,9,12,15,18-enoyl-CoA | cytosol | 2.3.1.9, 2.3.1.16 | BCPNCO_14705 or BCPNCO_19510 | -
7-methyl-3-oxo-6-octenoyl-CoA:acetyl-CoA C-acyltransferase | CoA + 7-Methyl-3-oxo-6-octenoyl-CoA ⇌ Acetyl-CoA + 5-Methylhex-4-enoyl-CoA | cytosol | 2.3.1.9, 2.3.1.16 | BCPNCO_14705 or BCPNCO_19510 | -
3-methylcrotonyl-CoA:acetyl-CoA C-acyltransferase | CoA + 5-Methyl-3-oxo-4-hexenoyl-CoA ⇌ H+ + Acetyl-CoA + Dimethylacryloyl-CoA | cytosol | 2.3.1.9, 2.3.1.16 | BCPNCO_14705 or BCPNCO_19510 | -
acetyl-CoA C-acyltransferase, putative / 3-ketoacyl-CoA thiolase, putative | CoA + 3alpha,7alpha-Dihydroxy-5beta-24-oxocholestanoyl-CoA → Propionyl-CoA + Chenodeoxyglycocholoyl-CoA | cytosol | 2.3.1.9, 2.3.1.16 | BCPNCO_14705 or BCPNCO_19510 | -
3-ketoacyl-CoA thiolase | CoA + 3-Oxostearoyl-CoA → H+ + Acetyl-CoA + Palmitoyl-CoA | cytosol | 2.3.1.9, 2.3.1.16 | BCPNCO_14705 or BCPNCO_19510 | -

Genes: BCPNCO_14705, BCPNCO_19510